Cardiolipin Biosynthesis CL(12:0/i-14:0/i-22:0/i-22:0) (SMP0620802)

Organism: Rattus norvegicus
Category: Metabolite Pathway / Metabolic
Propagated by homology from SMP0193875

Description
Cardiolipin (CL) is an important component of the inner mitochondrial membrane where it constitutes about 20% of the total lipid composition. It is essential for the optimal function of numerous enzymes that are involved in mitochondrial energy metabolism (Wikipedia). Cardiolipin biosynthesis occurs mainly in the mitochondria, but there also exists an alternative synthesis route for CDP-diacylglycerol that takes place in the endoplasmic reticulum. This second route may supplement this pathway. All membrane-localized enzymes are coloured dark green in the image. First, dihydroxyacetone phosphate (or glycerone phosphate) from glycolysis is used by the cytosolic enzyme glycerol-3-phosphate dehydrogenase [NAD(+)] to synthesize sn-glycerol 3-phosphate. Second, the mitochondrial outer membrane enzyme glycerol-3-phosphate acyltransferase esterifies an acyl-group to the sn-1 position of sn-glycerol 3-phosphate to form 1-acyl-sn-glycerol 3-phosphate (lysophosphatidic acid or LPA). Third, the enzyme 1-acyl-sn-glycerol-3-phosphate acyltransferase converts LPA into phosphatidic acid (PA or 1,2-diacyl-sn-glycerol 3-phosphate) by esterifying an acyl-group to the sn-2 position of the glycerol backbone. PA is then transferred to the inner mitochondrial membrane to continue cardiolipin synthesis. Fourth, magnesium-dependent phosphatidate cytidylyltransferase catalyzes the conversion of PA into CDP-diacylglycerol. Fifth, CDP-diacylglycerol--glycerol-3-phosphate 3-phosphatidyltransferase synthesizes phosphatidylglycerophosphate (PGP). Sixth, phosphatidylglycerophosphatase and protein-tyrosine phosphatase dephosphorylates PGP to form phosphatidylglycerol (PG). Last, cardiolipin synthase catalyzes the synthesis of cardiolipin by transferring a phosphatidyl group from a second CDP-diacylglycerol to PG. It requires a divalent metal cation cofactor.

References
PMID 15057822, PMID 22673903, PMID 15489334, PMID 15632090